Histidine metabolism - Sphingobium fuliginis ATCC 27551
KEGG pathway sufl00340
Organism: Sphingobium fuliginis ATCC 27551 (Prokaryotes > Bacteria > Alphaproteobacteria > Sphingobium)
Genes are placed on KEGG's reference pathway by orthology. The organism may not use every step.
Only part of this genome's gene assignments is listed here.
Class: Metabolism > Amino acid metabolism

[Reactions]
  Phosphoribosyl-AMP => 5-(5-Phospho-D-ribosylaminoformimino)-1-(5-phosphoribosyl)-imidazole-4-carboxamide. Phosphoribosyl-AMP + H2O <=> 5-(5-Phospho-D-ribosylaminoformimino)-1-(5-phosphoribosyl)-imidazole-4-carboxamide (R04037, EC 3.5.4.19). Catalysed by phosphoribosyl-AMP cyclohydrolase: hisI (FIL70_05610).
  5-(5-Phospho-D-ribosylaminoformimino)-1-(5-phosphoribosyl)-imidazole-4-carboxamide <=> N-(5'-Phospho-D-1'-ribulosylformimino)-5-amino-1-(5''-phospho-D-ribosyl)-4-imidazolecarboxamide (R04640, EC 5.3.1.16). Catalysed by phosphoribosylformimino-5-aminoimidazole carboxamide ribotide isomerase: hisA (FIL70_02310).
  N-(5'-Phospho-D-1'-ribulosylformimino)-5-amino-1-(5''-phospho-D-ribosyl)-4-imidazolecarboxamide => D-erythro-1-(Imidazol-4-yl)glycerol 3-phosphate. N-(5'-Phospho-D-1'-ribulosylformimino)-5-amino-1-(5''-phospho-D-ribosyl)-4-imidazolecarboxamide + L-Glutamine <=> D-erythro-1-(Imidazol-4-yl)glycerol 3-phosphate + 1-(5'-Phosphoribosyl)-5-amino-4-imidazolecarboxamide + L-Glutamate (R04558, EC 4.3.2.10). Catalysed by imidazole glycerol-phosphate synthase subunit HisF: hisF (FIL70_02305); imidazole glycerol-phosphate synthase subunit HisH: hisH (FIL70_02315).
  D-erythro-1-(Imidazol-4-yl)glycerol 3-phosphate => 3-(Imidazol-4-yl)-2-oxopropyl phosphate. D-erythro-1-(Imidazol-4-yl)glycerol 3-phosphate <=> 3-(Imidazol-4-yl)-2-oxopropyl phosphate + H2O (R03457, EC 4.2.1.19). Catalysed by imidazoleglycerol-phosphate dehydratase: hisB (FIL70_02320).
  L-Histidinol phosphate => L-Histidinol. L-Histidinol phosphate + H2O <=> L-Histidinol + Orthophosphate (R03013, EC 3.1.3.15). Catalysed by histidinol-phosphatase: hisN (FIL70_16225).
  L-Histidine => Urocanate. L-Histidine <=> Urocanate + Ammonia (R01168, EC 4.3.1.3). Catalysed by histidine ammonia-lyase: hutH (FIL70_19875).
  N-Formyl-L-glutamate => L-Glutamate. N-Formyl-L-glutamate + H2O <=> Formate + L-Glutamate (R00525, EC 3.5.1.68). Catalysed by N-formylglutamate deformylase: hutG (FIL70_19870).
  L-Histidine => Hercynine. L-Histidine + 3 S-Adenosyl-L-methionine + H+ <=> Hercynine + 3 S-Adenosyl-L-homocysteine (R01169, EC 2.1.1.44). Catalysed by L-histidine Nalpha-methyltransferase: egtD (FIL70_13120).
  Imidazole-4-acetaldehyde => Imidazole-4-acetate. Imidazole-4-acetaldehyde + NAD+ + H2O <=> Imidazole-4-acetate + NADH + H+ (R04065, EC 1.2.1.3). Catalysed by aldehyde dehydrogenase (NAD+): FIL70_06385.
